phosphatidylglycerol synthesis, chloroplast in an organism or community that the file does not name
Subsystem of Model Exported from COBRA Toolbox (emilpaulitz/PCM), a genome-scale metabolic model of an organism or community that the file does not name. It holds 4 reactions and 6 genes.

- O2, oxygen [chloroplast] + 2 H+, proton [chloroplast] + 2 Reduced ferredoxin [chloroplast] + [GP0401] PG(18:1(9Z)/16:0), prokaryotic [chloroplastMembrane] -> 2 H2O, water [chloroplast] + 2 Oxidized ferredoxin [chloroplast] + [GP0401] PG(18:1(9Z)/16:1(3E)), prokaryotic [chloroplastMembrane]. palmitoyl-glycerolipid 3-E-desaturase (EC 1.14.19.43), encoded by ATTaz_0_2G22600 or ATTaz_0_4G34150.
- H2O, water [chloroplast] + [GP0501] PGP(18:1(9Z)/16:0), prokaryotic [chloroplastMembrane] -> Orthophosphate [chloroplast] + [GP0401] PG(18:1(9Z)/16:0), prokaryotic [chloroplastMembrane]. phosphatidylglycerol-phosphate phosphatase (EC 3.1.3.27), encoded by ATTaz_0_3G54110.
- O2, oxygen [chloroplast] + 2 H+, proton [chloroplast] + 2 Reduced ferredoxin [chloroplast] + [GP0401] PG(18:1(9Z)/16:1(3E)), prokaryotic [chloroplastMembrane] -> 2 H2O, water [chloroplast] + 2 Oxidized ferredoxin [chloroplast] + [GP0401] PG(18:2(9Z,12Z)/16:1(3E)), prokaryotic [chloroplastMembrane]. omega-6 fatty acid desaturase, chloroplastic (EC 1.14.19.23), encoded by ATTaz_0_4G38050.
- O2, oxygen [chloroplast] + 2 H+, proton [chloroplast] + 2 Reduced ferredoxin [chloroplast] + [GP0401] PG(18:2(9Z,12Z)/16:1(3E)), prokaryotic [chloroplastMembrane] -> 2 H2O, water [chloroplast] + 2 Oxidized ferredoxin [chloroplast] + [GP0401] PG(18:3(9Z,12Z,15Z)/16:1(3E)), prokaryotic [chloroplastMembrane]. sn-2 acyl-lipid omega-3 desaturase, chloroplastic (EC 1.14.19.35), encoded by ATTaz_0_3G20180 or ATTaz_0_5G14410. PMID 15545277.

Genes: ATTaz_0_2G22600, ATTaz_0_4G34150, ATTaz_0_4G38050, ATTaz_0_3G20180, ATTaz_0_5G14410, ATTaz_0_3G54110